2026097.4 (emmamglass/bacterialvaginosis_interactions): Carbon fixation in photosynthetic organisms
Organism: Bifidobacteriaceae bacterium VN002
3 reactions and 5 genes.
The model file names no subsystems; reactions are grouped by the subsystem or pathway that their identifiers have in BiGG, VMH, KEGG or MetaCyc, so a group may be only a fragment of its pathway.
Identifiers like apv:Apar_0129 are KEGG genes, often of other species, which seem to stand in for this genome's matching genes.

- D-fructose-6-phosphate + Glyceraldehyde3-phosphate <-> D-Xylulose5-phosphate + D-Erythrose4-phosphate in the cytosol. Transketolase, Putative (EC 2.2.1.1), encoded by apv:Apar_0129 or gva:HMPREF0424_0902.
- Glycerone-phosphate + D-Erythrose4-phosphate <-> Sedoheptulose 1,7-bisphosphate in the cytosol. Sedoheptulose 1,7-Bisphosphate D-Glyceraldehyde-3-Phosphate-Lyase (EC 4.1.2.-, 4.1.2.13), encoded by gvg:HMPREF0421_20056.
- 6-O-phosphonato-beta-D-fructofuranose + Phosphate -> H2O + Acetylphosphate + D-Erythrose4-phosphate in the cytosol. D-fructose-6-phosphate D-erythrose-4-phosphate-lyase (adding phosphate, acetyl-phosphate-forming) (EC 4.1.2.22), encoded by gva:HMPREF0424_0625 or gvg:HMPREF0421_20576.

Genes: gvg:HMPREF0421_20056, apv:Apar_0129, gva:HMPREF0424_0902, gva:HMPREF0424_0625, gvg:HMPREF0421_20576